One carbon pool by folate in Campylobacter jejuni subsp. jejuni 00-2538
Subsystem of 1380768.3 (emmamglass/PATHGENN), a genome-scale metabolic model of Campylobacter jejuni subsp. jejuni 00-2538. It holds 6 reactions and 6 genes.
The model file names no subsystems; reactions are grouped by the subsystem or pathway that their identifiers have in BiGG, VMH, KEGG or MetaCyc, so a group may be only a fragment of its pathway.
Gene identifiers with a prefix, such as pbk:Back11_04660, appear to be sequence matches in KEGG and can belong to other species.

1. Methenyltetrahydrofolate Cyclohydrolase (rxn35246_c), EC 3.5.4.9
   10-Formyltetrahydrofolate + H+ <=> 5-10-Methenyltetrahydrofolate + H2O  (cytosol)
   Genes: pbk:Back11_04660 or cji:CJSA_0810

2. Methylenetetrahydrofolate Dehydrogenase (Nadp+) (rxn32777_c), EC 1.5.1.5
   NADPH + 5-10-Methenyltetrahydrofolate <=> 5-10-Methylenetetrahydrofolate + NADP  (cytosol)
   Genes: pbk:Back11_04660 or cji:CJSA_0810

3. 5-Methyltetrahydrofolate:Nad+ Oxidoreductase (rxn35346_c), EC 1.5.1.20
   NADH + H+ + 5-10-Methylenetetrahydrofolate <=> NAD + 5-Methyltetrahydrofolate  (cytosol)
   Genes: cje:Cj1202

4. 5,10-methylenetetrahydrofolate reductase (FADH)-(NADP) (rxn31870_c), EC 1.5.1.20
   NADPH + H+ + 5-10-Methylenetetrahydrofolate <=> NADP + 5-Methyltetrahydrofolate  (cytosol)
   Genes: cje:Cj1202

5. N2-Formyl-N1-(5-phospho-D-ribosyl)glycinamide formyltransferase (rxn35343_c), EC 2.1.2.2
   N-Formyl-GAR + 2 H+ + Tetrahydrofolate <=> GAR + H2O + 5-10-Methenyltetrahydrofolate  (cytosol)
   Genes: cji:CJSA_0177

6. 10-Formyltetrahydrofolate:L-methionyl-tRNA N-formyltransferase (rxn30128_c), EC 2.1.2.9
   L-Methionyl-tRNA + 10-Formyltetrahydrofolate <=> N-Formylmethionyl-tRNA + H+ + Tetrahydrofolate  (cytosol)
   Genes: cje:Cj0098 or exm:U719_10860

Genes: pbk:Back11_04660, cji:CJSA_0810, cje:Cj1202, cje:Cj0098, exm:U719_10860, cji:CJSA_0177